Central Metabolism in an organism or community that the file does not name
Subsystem of SRR9220670.asm1 (Gibbons-Lab/2021_microbiome_course_data), a genome-scale metabolic model of an organism or community that the file does not name. It holds 4 reactions and 5 genes.
The model file names no subsystems; reactions are grouped by the subsystem or pathway that their identifiers have in BiGG, VMH, KEGG or MetaCyc, so a group may be only a fragment of its pathway.

- 3-Hydroxypropanal + H+ + NADH <=> 1,3-Propanediol + NAD+ in the cytosol. 1,3-propanediol dehydrogenase (EC 1.1.1.202), encoded by k141_2_45.
- 2 H+ [periplasm] + Menaquinone 8 [cytosol] + Succinate [cytosol] => Fumarate [cytosol] + 2 H+ [cytosol] + Menaquinol 8 [cytosol]. Fumarate reductase / succinate dehydrogenase (irreversible) (periplasmic, membrane potential dissipating), encoded by k141_60_20.
- Myo-Inositol + NAD+ => 2-Inosose + H+ + NADH in the cytosol. Inositol 2-dehydrogenase (EC 1.1.1.18), encoded by k141_42_10 or k141_54_58.
- ATP + Phosphate + Pyruvate => AMP + H+ + Phosphoenolpyruvate + Diphosphate in the cytosol. Pyruvate,phosphate dikinase. (EC 2.7.9.1), encoded by k141_29_10.

Genes: k141_2_45, k141_60_20, k141_42_10, k141_54_58, k141_29_10